One subsystem of Model Exported from COBRA Toolbox (BioSystemsUM/merlinv4_paper), a genome-scale metabolic model of Toxoplasma gondii ME49: 8 reactions and 10 genes.

1. phosphoenolpyruvate 2,3-phosphonomutase
   Phosphoenolpyruvate <-> 3-Phosphonopyruvate  (unknownCompartment1)
   Genes: TGME49_293810
   Note: Included by getKEGGModelForOrganism (using HMMs)

2. CTP:choline-phosphate cytidylyltransferase
   CTP + N-Trimethyl-2-aminoethylphosphonate <-> Diphosphate + CMP-N-trimethyl-2-aminoethylphosphonate  (unknownCompartment1)
   Genes: TGME49_310280 or TGME49_216930
   Note: Included by getKEGGModelForOrganism (using HMMs)

3. CMP-N-trimethyl-2-aminoethylphosphonate:1,2-diacylglycerol (N-trimethyl-2-aminoethylphosphonyl)transferase
   1,2-Diacyl-sn-glycerol + CMP-N-trimethyl-2-aminoethylphosphonate <-> CMP + Diacylglyceryl-N-trimethyl-2-aminoethylphosphonate  (unknownCompartment1)
   Genes: TGME49_257510 or TGME49_261760
   Note: Included by getKEGGModelForOrganism (using HMMs)

4. (2-Aminoethyl)phosphonate:pyruvate aminotransferase
   Pyruvate + 2-Aminoethylphosphonate <-> L-Alanine + Phosphonoacetaldehyde  (unknownCompartment1)
   Genes: TGME49_239530
   Note: Included by getKEGGModelForOrganism (using HMMs)

5. phosphonoacetaldehyde:NAD+ oxidoreductase
   H2O + NAD+ + Phosphonoacetaldehyde <-> NADH + H+ + Phosphonoacetate  (unknownCompartment1)
   Genes: TGME49_222160 or TGME49_257480 or TGME49_311370
   Note: Included by getKEGGModelForOrganism (using HMMs)

6. CTP:ethanolamine-phosphate cytidylyltransferase
   CTP + 2-Aminoethylphosphonate <-> Diphosphate + CMP-2-aminoethylphosphonate  (unknownCompartment1)
   Genes: TGME49_310280 or TGME49_216930
   Note: Included by getKEGGModelForOrganism (using HMMs)

7. CMP-2-aminoethylphosphonate:1,2-diacylglycerol (2-aminoethylphosphonyl)transferase
   1,2-Diacyl-sn-glycerol + CMP-2-aminoethylphosphonate <-> CMP + Diacylglyceryl-2-aminoethylphosphonate  (unknownCompartment1)
   Genes: TGME49_257510 or TGME49_261760
   Note: Included by getKEGGModelForOrganism (using HMMs)

8. 5-phospho-alpha-D-ribose 1,2-cyclic phosphate 2-phosphohydrolase (alpha-D-ribose 1,5-bisphosphate-forming)
   H2O + alpha-D-Ribose 1,2-cyclic phosphate 5-phosphate <-> D-Ribose 1,5-bisphosphate  (unknownCompartment1)
   Genes: TGME49_246960
   Note: Included by getKEGGModelForOrganism (using HMMs)

Genes: TGME49_293810, TGME49_310280, TGME49_216930, TGME49_239530, TGME49_222160, TGME49_257480, TGME49_311370, TGME49_257510, TGME49_261760, TGME49_246960

Subsystem: Phosphonate and phosphinate metabolism